Organism: Saccharomyces cerevisiae S288C
Source: YMDB

## Reactions of these enzymes among the pathway's metabolites
1. PA(14:1(9Z)/14:1(11Z)) + Hydrogen Ion + Cytidine triphosphate => Pyrophosphate + CDP-DG(14:1(9Z)/14:1(11Z)); enzyme: Phosphatidate cytidylyltransferase (CDS1), Phosphatidate cytidylyltransferase, mitochondrial (TAM41)
2. CDP-DG(14:1(9Z)/14:1(11Z)) + Glycerol 3-phosphate => PGP(16:0/16:0) + Hydrogen Ion + Cytidine monophosphate; enzyme: CDP-diacylglycerol--glycerol-3-phosphate 3-phosphatidyltransferase (PGS1)
3. PGP(16:0/16:0) + water => phosphate + PG(16:0/16:0); enzyme: Phosphatidylglycerophosphatase GEP4, mitochondrial (GEP4)
4. PG(16:0/16:0) + CDP-DG(14:1(9Z)/20:1(13Z)) => Cytidine monophosphate + Hydrogen Ion + CL(14:1(9Z)/14:1(11Z)/14:1(9Z)/20:1(13Z)); enzyme: Cardiolipin synthase (CRD1)
5. CL(14:1(9Z)/14:1(11Z)/14:1(9Z)/20:1(13Z)) => 1-MLCL(0:0/16:0/16:0/16:0); enzyme: Cld1p (N1P9W4)
6. 2-MLCL(16:0/16:0/16:0/0:0) => CL(14:1(9Z)/14:1(11Z)/14:1(9Z)/20:1(13Z)); enzyme: Taz1p (N1NWI7)

## Proteins
Probable 1-acyl-sn-glycerol-3-phosphate acyltransferase (SLC1, YDL052C, P33333); Glycerol-3-phosphate O-acyltransferase 1 (GPT1, YBL011W, P32784); Glycerol-3-phosphate O-acyltransferase 2 (GPT2, YKR067W, P36148); Lysophospholipid acyltransferase (ALE1, YOR175C, Q08548); CDP-diacylglycerol--glycerol-3-phosphate 3-phosphatidyltransferase (PGS1, YCL004W, P25578); Phosphatidate cytidylyltransferase (CDS1, YBR029C, P38221); Cardiolipin synthase (CRD1, YDL142C, Q07560); Lipase 5 (TGL5, YOR081C, Q12043); Lipase 4 (TGL4, YKR089C, P36165); Phosphatidylglycerophosphatase GEP4, mitochondrial (GEP4, YHR100C, P38812); Taz1p (N1NWI7); Cld1p (N1P9W4); Mitochondrial distribution and morphology protein 35 (MDM35, YKL053C-A, O60200); Mitochondrial distribution and morphology protein 10 (MDM10, YAL010C, P18409); Maintenance of mitochondrial morphology protein 1 (MMM1, YLL006W, P41800); Mitochondrial distribution and morphology protein 34 (MDM34, YGL219C, P53083); Phosphatidate cytidylyltransferase, mitochondrial (TAM41, YGR046W, P53230); Protein UPS1, mitochondrial (UPS1, YLR193C, Q05776); Lysophosphatidic acid:oleoyl-CoA acyltransferase 1 (LOA1, YPR139C, Q06508); Mitochondrial distribution and morphology protein 12 (MDM12, YOL009C, Q92328)

## Metabolites
Coenzyme A; Glycerol 3-phosphate; Pyrophosphate; LPA(16:0/0:0); Cytidine triphosphate; Palmityl-CoA; Dihydroxyacetone phosphate; Cytidine monophosphate; NADPH; NADP; hexadec-2-enoyl-CoA; palmitoyl-CoA; hydron; water; phosphate; PA(16:0/16:1(9Z)); CL(14:1(9Z)/14:1(11Z)/14:1(9Z)/20:1(13Z)); 1-MLCL(0:0/16:0/16:0/16:0); 2-MLCL(16:0/16:0/16:0/0:0); CDP-DG(14:1(9Z)/14:1(11Z)); CDP-DG(14:1(9Z)/20:1(13Z)); PA(14:1(9Z)/14:1(11Z)); PGP(16:0/16:0); PG(16:0/16:0); Glycerone phosphate

Pathway: Cardiolipin Biosynthesis CL(14:1(9Z)/14:1(11Z)/14:1(9Z)/20:1(13Z)) (PW010367)